MicrobacteriumCGR1_model (morganerobert/MEMOTE-scores-Microbacterium-sp.CGR1-Acidithiobacillus-ferroxidans): Pentose phosphate pathway
Organism: an organism or community that the file does not name
11 reactions and 10 genes.
The model file names no subsystems; reactions are grouped by the subsystem or pathway that their identifiers have in BiGG, VMH, KEGG or MetaCyc, so a group may be only a fragment of its pathway.

1. 2-dehydro-3-deoxy-phosphogluconate aldolase, EC 4.1.2.14, 4.1.2.55
   2-Dehydro-3-deoxy-D-gluconate 6-phosphate -> Glyceraldehyde 3-phosphate + Pyruvate  (cytosol)
   Genes: AKG07_12895

2. Transaldolase, EC 2.2.1.2
   Glyceraldehyde 3-phosphate + Sedoheptulose 7-phosphate <-> D-Erythrose 4-phosphate + D-Fructose 6-phosphate  (cytosol)
   Genes: AKG07_05280 or AKG07_05280

3. Transketolase, EC 2.2.1.1
   D-Erythrose 4-phosphate + D-Xylulose 5-phosphate <-> D-Fructose 6-phosphate + Glyceraldehyde 3-phosphate  (cytosol)
   Genes: AKG07_05275 or AKG07_05275

4. Transketolase, EC 2.2.1.1
   Alpha-D-Ribose 5-phosphate + D-Xylulose 5-phosphate <-> Glyceraldehyde 3-phosphate + Sedoheptulose 7-phosphate  (cytosol)
   Genes: AKG07_05275 or AKG07_05275

5. phosphofructokinase (s7p), EC 2.7.1, 2.7.1.11
   ATP + Sedoheptulose 7-phosphate -> ADP + H+ + Sedoheptulose 1,7-bisphosphate  (cytosol)
   Genes: AKG07_02390

6. Glucose 6-phosphate dehydrogenase, EC 1.1.1.363, 1.1.1.49
   D-Glucose 6-phosphate + NADP+ <-> 6-phospho-D-glucono-1,5-lactone + H+ + NADPH  (cytosol)
   Genes: AKG07_05290 or AKG07_05290

7. 6-phosphogluconolactonase, EC 3.1.1.31
   6-phospho-D-glucono-1,5-lactone + H2O -> 6-Phospho-D-gluconate + H+  (cytosol)
   Genes: AKG07_05300

8. Phosphogluconate dehydrogenase, EC 1.1.1.351, 1.1.1.44
   6-Phospho-D-gluconate + NADP+ -> CO2 + NADPH + D-Ribulose 5-phosphate  (cytosol)
   Genes: (AKG07_07045 or AKG07_13570) or (AKG07_07045 or AKG07_13570)

9. Ribulose 5-phosphate 3-epimerase, EC 5.1.3.1
   D-Ribulose 5-phosphate <-> D-Xylulose 5-phosphate  (cytosol)
   Genes: AKG07_03975 or AKG07_03975

10. Ribose-5-phosphate isomerase, EC 5.3.1.6
   Alpha-D-Ribose 5-phosphate <-> D-Ribulose 5-phosphate  (cytosol)
   Genes: AKG07_03555 or AKG07_03555

11. phosphogluconate dehydrogenase (NAD)
   6-Phospho-D-gluconate + NAD+ -> CO2 + NADH + D-Ribulose 5-phosphate  (cytosol)
   Genes: AKG07_07045 or AKG07_13570

Genes: AKG07_12895, AKG07_05290, AKG07_07045, AKG07_13570, AKG07_02390, AKG07_05300, AKG07_03975, AKG07_03555, AKG07_05280, AKG07_05275